One subsystem of output_orthofinder_from_UTI89 (PaulineGHG/aucomana), a genome-scale metabolic model of an organism or community that the file does not name: 4 reactions and 50 genes.

reaction | equation | compartment | EC | gene rule | PMID
putative hexulose-6-phosphate isomerase | L-xylulose 5-phosphate => L-ribulose 5-phosphate | cytosol | - | (ECIAI1_4430) or (ECIAI1_3749) | -
probable sugar isomerase SgaE | L-ribulose 5-phosphate <=> D-xylulose 5-phosphate | cytosol | - | (ECIAI1_4431) or (ECIAI1_0061) | -
putative conserved protein | an [HPr protein]-Nπ-phospho-L-histidine [cytosol] + L-ascorbate [extracellular] => L-ascorbate 6-phosphate [cytosol] + an [HPr]-L-histidine [cytosol] | several | - | (ECIAI1_4157) or (ECIAI1_1798) or (ECIAI1_2453) or (ECIAI1_4105) or (ECIAI1_2249) or (ECIAI1_1550) or (ECIAI1_2796) or (ECIAI1_2167) or (ECIAI1_2452) or (ECIAI1_2168) or (ECIAI1_2247) or (ECIAI1_2486) or (ECIAI1_2794) or (ECIAI1_4156) or (ECIAI1_1887) or (ECIAI1_1548) or (ECIAI1_3059) or (ECIAI1_3290) or (ECIAI1_3352) or (ECIAI1_1672) or (ECIAI1_3058) or (ECIAI1_3288) or (ECIAI1_3067) or (ECIAI1_3902) or (ECIAI1_1137) or (ECIAI1_3281) or (ECIAI1_3289) or (ECIAI1_0657) or (ECIAI1_0127) or (ECIAI1_3284) or (ECIAI1_2474) or (ECIAI1_1797) or (ECIAI1_2795) or (ECIAI1_2807) or (ECIAI1_1549) or (ECIAI1_4158) or (ECIAI1_2475) or (ECIAI1_3769) or (ECIAI1_4161) or (ECIAI1_2166) or (ECIAI1_1886) or (ECIAI1_1796) or (ECIAI1_1888) or (ECIAI1_3066) or (ECIAI1_2449) | -
putative L-ascorbate 6-phosphate lactonase | L-ascorbate 6-phosphate + H2O => 3-dehydro-L-gulonate 6-phosphate | cytosol | - | ECIAI1_4425 | -

Genes: ECIAI1_4430, ECIAI1_3749, ECIAI1_4431, ECIAI1_0061, ECIAI1_4157, ECIAI1_1798, ECIAI1_2453, ECIAI1_4105, ECIAI1_2249, ECIAI1_1550, ECIAI1_2796, ECIAI1_2167, ECIAI1_2452, ECIAI1_2168, ECIAI1_2247, ECIAI1_2486, ECIAI1_2794, ECIAI1_4156, ECIAI1_1887, ECIAI1_1548, ECIAI1_3059, ECIAI1_3290, ECIAI1_3352, ECIAI1_1672, ECIAI1_3058, ECIAI1_3288, ECIAI1_3067, ECIAI1_3902, ECIAI1_1137, ECIAI1_3281, ECIAI1_3289, ECIAI1_0657, ECIAI1_0127, ECIAI1_3284, ECIAI1_2474, ECIAI1_1797, ECIAI1_2795, ECIAI1_2807, ECIAI1_1549, ECIAI1_4158, ECIAI1_2475, ECIAI1_3769, ECIAI1_4161, ECIAI1_2166, ECIAI1_1886, ECIAI1_1796, ECIAI1_1888, ECIAI1_3066, ECIAI1_2449, ECIAI1_4425

Subsystem: L-ascorbate degradation I (bacterial, anaerobic)